AGORA2 Helicobacter pylori NQ4044: genome-scale metabolic model of Helicobacter pylori NQ4044 (version 2.01)
AGORA2 reconstructs the metabolism of human-associated microbes: drafts from KBase/ModelSEED refined with the DEMETER pipeline (Heinken et al. 2023, PMID 36658342).

The model has 1259 reactions, 1303 metabolites and 620 genes. Metabolites by compartment: cytoplasm 1083, extracellular 110, periplasm 110.
Reactions are grouped by the subsystem they have in other AGORA2 strains.

Subsystems (reactions, genes):
- Transport, periplasmatic: 211, 0
- Glycerophospholipid metabolism: 135, 30
- Exchange/demand reaction: 125, 108
- Fatty acid synthesis: 99, 6
- Nucleotide interconversion: 52, 30
- Lipopolysaccharide biosynthesis: 31, 20
- Folate metabolism: 25, 20
- Cell wall biosynthesis: 25, 25
- Arginine and proline metabolism: 24, 32
- Glycolysis/gluconeogenesis: 21, 20
- Pentose phosphate pathway: 20, 17
- Ubiquinone and other terpenoid-quinone biosynthesis: 19, 8
- Peptide metabolism: 18, 2
- Xenobiotics metabolism: 18, 9
- Valine, leucine, and isoleucine metabolism: 15, 8
- Citric acid cycle: 15, 17
- Glycine, serine, alanine, and threonine metabolism: 15, 16
- Terpenoid backbone biosynthesis: 14, 9
- Lysine metabolism: 13, 17
- Tryptophan metabolism: 13, 20
- Methionine and cysteine metabolism: 13, 12
- NAD metabolism: 13, 12
- Flavonoid, isoflavonoid, and polyphenol metabolism: 13, 8
- Vitamin B6 metabolism: 12, 13
- CoA synthesis: 11, 10
- Purine synthesis: 11, 6
- Miscellaneous: 11, 22
- Vitamin B2 metabolism: 11, 10
- Purine catabolism: 10, 12
- Vitamin B12 metabolism: 10, 1
- Aminosugar metabolism: 10, 12
- Alanine and aspartate metabolism: 10, 10
- Phenylalanine metabolism: 10, 12
- Pyrimidine synthesis: 9, 11
- Fructose and mannose metabolism: 9, 11
- Glutathione metabolism: 8, 5
- Fatty acid oxidation: 8, 5
- Biotin metabolism: 8, 8
- Heme synthesis: 8, 8
- Pyrimidine catabolism: 7, 6
- Pyruvate metabolism: 7, 13
- Glutamate metabolism: 7, 8
- Thiamine metabolism: 7, 12
- Tyrosine metabolism: 6, 6
- Propanoate metabolism: 6, 8
- Pentose and glucuronate interconversions: 6, 7
- Respiration: 6, 6
- Sulfur metabolism: 5, 7
- Urea cycle: 5, 8
- Nucleotide sugar metabolism: 4, 2
- Phenylpropanoid biosynthesis: 4, 2
- Drug metabolism: 4, 1
- Galactose metabolism: 4, 8
- Cholesterol metabolism: 4, 3
- O-glycan degradation: 4, 1
- Unassigned: 4, 3
- Beta-alanine metabolism: 3, 4
- N-glycan degradation: 3, 3
- Bile acid metabolism: 3, 1
- Tetrahydrobiopterin metabolism: 3, 2
- Methane metabolism: 3, 2
- Inositol phosphate metabolism: 3, 4
- ROS detoxification: 3, 7
- Ascorbate and aldarate metabolism: 2, 3
- Zeatin biosynthesis: 2, 2
- Aminobenzoate degradation: 2, 2
- Nucleotide salvage pathway: 2, 3
- Atrazine degradation: 2, 2
- Oxidative phosphorylation: 2, 3
- Squalene and cholesterol synthesis: 2, 3
- tRNA Charging: 2, 3
- Glyoxylate and dicarboxylate metabolism: 2, 1
- Selenoamino acid metabolism: 2, 2
- Histidine metabolism: 2, 3
- Taurine and hypotaurine metabolism: 2, 4
- Limonene and pinene degradation: 2, 2
- Vitamin A metabolism: 2, 2
- Benzoate degradation: 1, 1
- Butanoate metabolism: 1, 2
- Carbon fixation pathways in prokaryotes: 1, 2
- Plant polysaccharide degradation: 1, 1
- Transport, extracellular: 1, 0
- C5-branched dibasic acid metabolism: 1, 2
- Geraniol degradation: 1, 2
- Sphingolipid metabolism: 1, 2
- Histone phosphorylation: 1, 2
- Naphthalene degradation: 1, 1
- Cyanoamino acid metabolism: 1, 2
- Starch and sucrose metabolism: 1, 1
- Isoquinoline alkaloid biosynthesis: 1, 1
- Others: 1, 2
- CoA catabolism: 1, 1
- Bile acid synthesis: 1, 1
- Reactions with no subsystem: 1, 0